One subsystem of The Consensus Genome-Scale Metabolic Model of Yeast (hongzhonglu/digital_cell_course), a genome-scale metabolic model of Saccharomyces cerevisiae S288C: 12 reactions and 11 genes.

1. thiosulfate:cyanide sulfurtranserase, EC 2.8.1.1, 2.8.1.-
   hydrogen cyanide + thiosulfate <-> 2 H+ + sulphite + thiocyanate  (mitochondrion)
   Genes: TUM1 [YOR251C] or RDL1 [YOR285W] or RDL2 [YOR286W]
   KEGG R01931; MetaNetX MNXR138187
   Note: added after new annotation (PR #142) | MetaNetX ID curated (PR #220) | model.S(606,3687) curated (PR #222)

2. hypotaurine:NAD+ oxidoreductase, EC 1.8.1.3
   H2O + NAD + hypotaurine -> H+ + NADH + taurine  (cytoplasm)
   KEGG R01681; MetaNetX MNXR107116
   Note: added after the Biolog update (PR #149); rhea:17385;cysteamine S-phosphate_P Source

3. FMNH2-dependent alkanesulfonate monooxygenase, EC 1.14.14.5
   FMNH2 + oxygen + 2-hydroxyethane-1-sulfonate -> FMN + glycolaldehyde + 2 H+ + H2O + sulphite  (cytoplasm)
   MetaNetX MNXR99485
   Note: added after the Biolog update (PR #149); rhea:29715;2-hydroxyethane-1-sulfonate_S Source | model.S(601,3793) curated (PR #222)

4. sulfite reductase (NADPH2), EC 1.8.1.2
   4 H+ + 3 NADPH + sulphite -> 3 H2O + hydrogen sulfide + 3 NADP(+)  (cytoplasm)
   Genes: MET10 [YFR030W] and MET5 [YJR137C]
   KEGG R00858; MetaNetX MNXR104650
   Note: model.S(601,786) curated (PR #222)

5. Hydrogen sulfide oxidation
   hydrogen sulfide + 2 oxygen -> H+ + sulphate  (cytoplasm)
   Note: added after the Biolog update (PR #149); general sulfur metabolism_S Source

6. sulfate adenylyltransferase (ADP), EC 2.7.7.5, 2.7.7.53
   ADP + H+ + sulphate -> 5'-adenylyl sulfate + phosphate  (cytoplasm)
   Genes: APA1 [YCL050C]
   Evidence: PMID 2556364
   KEGG R00530; MetaNetX MNXR104444

7. adenylyl-sulfate kinase, EC 2.7.1.25
   5'-adenylyl sulfate + ATP -> 3'-phospho-5'-adenylyl sulfate + ADP + H+  (cytoplasm)
   Genes: MET14 [YKL001C]
   Evidence: PMID 1654509
   KEGG R00509; MetaNetX MNXR95159

8. phosphoadenylyl-sulfate reductase (thioredoxin), EC 1.8.4.8
   3'-phospho-5'-adenylyl sulfate + TRX1 -> adenosine 3',5'-bismonophosphate + H+ + sulphite + TRX1 disulphide  (cytoplasm)
   Genes: (TRX2 [YGR209C] and MET16 [YPR167C]) or (TRX1 [YLR043C] and MET16 [YPR167C])
   Evidence: PMID 2203779
   MetaNetX MNXR137297
   Note: model.S(601,680) curated (PR #222)

9. 3',5'-bisphosphate nucleotidase, EC 3.1.3.7
   adenosine 3',5'-bismonophosphate + H2O -> AMP + phosphate  (cytoplasm)
   Genes: MET22 [YOL064C]
   Evidence: PMID 7809627
   KEGG R00188; MetaNetX MNXR96321

10. 3-mercaptopyruvate sulfurtransferase, EC 2.8.1.2
   TRX1 + 3-mercaptopyruvate <-> hydrogen sulfide + pyruvate + TRX1 disulphide  (cytoplasm)
   Genes: TUM1 [YOR251C]
   KEGG R03105
   Note: Sulfur volatiles curation (PR #296)

11. trithionate thiosulfohydrolase, EC 3.12.1.1
   H2O + trithionate <-> sulphate + thiosulfate  (cytoplasm)
   KEGG R01930
   Note: Sulfur volatiles curation (PR #296)

12. L-cysteine:2-oxoglutarate aminotransferase, EC 2.6.1.1
   2-oxoglutarate + L-cysteine <-> L-glutamate + 3-mercaptopyruvate  (cytoplasm)
   KEGG R00896
   Note: Sulfur volatiles curation (PR #296)

Subsystem: Sulfur metabolism